One subsystem of PlantCoreMetabolism v1.3.0 (Toepfer-Lab/Metabolic_Plasticity_C4), a genome-scale metabolic model of an organism or community that the file does not name: 4 reactions.

1. RXN-7978:NIL, EC 1.14.13.90
   CPD1F-130 + 2 H+ + 2 Reduced_ferredoxins + OXYGEN-MOLECULE -> H2O + 2 Oxidized_ferredoxins + CPD1F-131  (plastid)

2. RXN-7979:NIL, EC 1.14.13.90
   2 H+ + OXYGEN-MOLECULE + CPD1F-131 + 2 Reduced_ferredoxins -> H2O + CPD1F-133 + 2 Oxidized_ferredoxins  (plastid)

3. RXN-7984:NIL, EC 1.10.99.3
   L-Ascorbate + CPD1F-133 -> L-DEHYDRO-ASCORBATE + H2O + CPD1F-131  (plastid)

4. RXN-7985:NIL, EC 1.10.99.3
   L-Ascorbate + CPD1F-131 -> L-DEHYDRO-ASCORBATE + CPD1F-130 + H2O  (plastid)

Subsystem: xanthophyllcycle, antheraxanthinandviolaxanthinbiosynthesis